One subsystem of SRR22360819_bin.12 (ParkinsonLab/Chicken_microbiome), a genome-scale metabolic model of an organism or community that the file does not name: 25 reactions and 1 gene.

- H2O + NADP + 2,5-Dioxopentanoate <-> 2 H+ + NADPH + 2-Oxoglutarate in the cytosol. 2,5-dioxopentanoate:NADP+ 5-oxidoreductase (EC 1.2.1.3, 1.1.1.70), encoded by k141_101251_548_1915. KEGG R00264; MetaNetX MNXR106443.
- H2O + NAD + Acetaldehyde -> 2 H+ + NADH + Acetate in the cytosol. Acetaldehyde:NAD+ oxidoreductase (EC 1.2.1.3, 1.1.1.70), encoded by k141_101251_548_1915. KEGG R00710; MetaNetX MNXR95749.
- 2 H+ + NADH + beta-Alanine <-> H2O + NAD + 3-Aminopropanal in the cytosol. 3-aminopropanal:NAD+ oxidoreductase (EC 1.2.1.3, 1.1.1.70), encoded by k141_101251_548_1915. KEGG R00904; MetaNetX MNXR95748.
- H2O + NAD + D-Glyceraldehyde -> 2 H+ + NADH + Glycerate in the cytosol. D-Glyceraldehyde:NAD+ oxidoreductase (EC 1.2.1.3, 1.1.1.70), encoded by k141_101251_548_1915. KEGG R01752; MetaNetX MNXR100310.
- H2O + NADP + 4-Aminobutanal -> 2 H+ + NADPH + GABA in the cytosol. 4-Aminobutyraldehyde:NAD+ oxidoreductase (EC 1.2.1.3, 1.1.1.70), encoded by k141_101251_548_1915. KEGG R01986; MetaNetX MNXR94991.
- H2O + NAD + 4-Aminobutanal -> 2 H+ + NADH + GABA in the cytosol. 4-aminobutanal:NAD+ 1-oxidoreductase (EC 1.2.1.3, 1.1.1.70), encoded by k141_101251_548_1915. KEGG R02549; MetaNetX MNXR95191.
- H2O + NAD + Indoleacetaldehyde <-> 2 H+ + NADH + Indoleacetate in the cytosol. Indole-3-acetaldehyde:NAD+ oxidoreductase (EC 1.2.1.3, 1.1.1.70), encoded by k141_101251_548_1915. KEGG R02678; MetaNetX MNXR95744.
- H2O + NAD + 2-Propyn-1-al <-> 2 H+ + NADH + Propynoate in the cytosol. 2-Propyn-1-al:NAD+ oxidoreductase (EC 1.2.1.3, 1.1.1.70), encoded by k141_101251_548_1915. KEGG R02940; MetaNetX MNXR107839.
- 2 H2O + NAD + Glucurone -> 3 H+ + NADH + D-Glucarate in the cytosol. D-Glucuronolactone:NAD+ oxidoreductase (EC 1.2.1.3, 1.1.1.70), encoded by k141_101251_548_1915. KEGG R02957; MetaNetX MNXR95753.
- H2O + NAD + 4-Trimethylammoniobutanal <-> 2 H+ + NADH + gamma-butyrobetaine in the cytosol. 4-Trimethylammoniobutanal:NAD+ 1-oxidoreductase (EC 1.2.1.3, 1.1.1.70), encoded by k141_101251_548_1915. KEGG R03283; MetaNetX MNXR108074.
- H2O + NAD + Protocatechuatealdehyde <-> 2 H+ + NADH + Homoprotocatechuate in the cytosol. 3,4-Dihydroxyphenylacetaldehyde:NAD+ oxidoreductase (EC 1.2.1.3, 1.1.1.70), encoded by k141_101251_548_1915. KEGG R03300; MetaNetX MNXR94831.
- H2O + NAD + 3-Oxo-2-methylpropanoate <-> 2 H+ + NADH + Methylmalonate in the cytosol. (S)-Methylmalonate semialdehyde:NAD+ oxidoreductase (EC 1.2.1.3, 1.1.1.70), encoded by k141_101251_548_1915.
- H2O + NAD + Imidazole acetaldehyde <-> 2 H+ + NADH + 4-Imidazoleacetate in the cytosol. Imidazole acetaldehyde:NAD+ oxidoreductase (EC 1.2.1.3, 1.1.1.70), encoded by k141_101251_548_1915. KEGG R04065; MetaNetX MNXR95745.
- H2O + NAD + 3alpha,7alpha-Dihydroxy-5beta-cholestan-26-al <-> 2 H+ + NADH + 3alpha,7alpha-Dihydroxy-5beta-cholestanate in the cytosol. 3alpha,7alpha-Dihydroxy-5beta-cholestan-26-al:NAD+ oxidoreductase (EC 1.2.1.3, 1.1.1.70), encoded by k141_101251_548_1915. KEGG R04506; MetaNetX MNXR108934.
- H2O + NAD + 3,4-Dihydroxymandelaldehyde <-> 2 H+ + NADH + Dihydroxymandelic acid in the cytosol. 3,4-Dihydroxymandelaldehyde:NAD+ oxidoreductase (EC 1.2.1.3, 1.1.1.70), encoded by k141_101251_548_1915. KEGG R04882; MetaNetX MNXR109188.
- H2O + NAD + 3-Methoxy-4-hydroxyphenylglycolaldehyde <-> 2 H+ + NADH + Vanillylmandelic acid in the cytosol. 3-Methoxy-4-hydroxyphenylglycolaldehyde:NAD+ oxidoreductase (EC 1.2.1.3, 1.1.1.70), encoded by k141_101251_548_1915. KEGG R04891; MetaNetX MNXR109196.
- H2O + NAD + 5-Hydroxyindoleacetaldehyde <-> 2 H+ + NADH + 5-Hydroxyindoleacetate in the cytosol. 5-Hydroxyindoleacetaldehyde:NAD+ oxidoreductase (EC 1.2.1.3, 1.1.1.70), encoded by k141_101251_548_1915. KEGG R04903; MetaNetX MNXR109205.
- H2O + NAD + N4-Acetylaminobutanal <-> 2 H+ + NADH + 4-Acetamidobutanoate in the cytosol. N4-Acetylaminobutanal:NAD+ oxidoreductase (EC 1.2.1.3, 1.1.1.70), encoded by k141_101251_548_1915. KEGG R05050; MetaNetX MNXR101805.
- H2O + NAD + 2-Chloroethanal <-> 2 H+ + NADH + Chloroacetic acid in the cytosol. Chloroacetaldehyde:NAD+ oxidoreductase (EC 1.2.1.3, 1.1.1.70), encoded by k141_101251_548_1915. KEGG R05286; MetaNetX MNXR109457.
- H2O + NAD + Perillaldehyde <-> 2 H+ + NADH + Perillic acid in the cytosol. Aldehyde:NAD+ oxidoreductase (EC 1.2.1.3, 1.1.1.70), encoded by k141_101251_548_1915. KEGG R06366; MetaNetX MNXR110183.
- H2O + NAD + octanal <-> 2 H+ + NADH + octanoate in the cytosol. 1-octanal dehydrogenase (NAD+) (EC 1.2.1.3, 1.1.1.70), encoded by k141_101251_548_1915. MetaNetX MNXR95760.
- H2O + NAD + 1-Octanal <-> 2 H+ + NADH + octanoate in the cytosol. fatty aldehyde dehydrogenase (EC 1.2.1.3, 1.1.1.70), encoded by k141_101251_548_1915.
- H2O + NADP + Acetaldehyde -> 2 H+ + NADPH + Acetate in the cytosol. aldehyde dehydrogenase, putative / antiquitin, putative (EC 1.2.1.3, 1.1.1.70), encoded by k141_101251_548_1915.
- H2O + NAD + 3-Butyn-1-al <-> 2 H+ + NADH + 3-Butynoate in the cytosol. 3-Butyn-1-al:NAD+ oxidoreductase (EC 1.2.1.3, 1.1.1.70), encoded by k141_101251_548_1915.
- H2O + NAD + 2-Oxopropanal -> 2 H+ + NADH + Pyruvate in the cytosol. ALDEHYDE DEHYDROGENASE (EC 1.2.1.3, 1.1.1.70), encoded by k141_101251_548_1915.

Subsystem: hypotaurine degradation